One subsystem of 525381.4 (emmamglass/PATHGENN), a genome-scale metabolic model of Streptococcus pneumoniae TCH8431/19A: 65 reactions and 65 genes.
The model file names no subsystems; reactions are grouped by the subsystem or pathway that their identifiers have in BiGG, VMH, KEGG or MetaCyc, so a group may be only a fragment of its pathway.
The model names genes by KEGG entries, such as spd:SPD_0214. These are probably homologs, not this organism's own genes.

1. Atp:Damp Phosphotransferase, EC 2.7.4.11, 2.7.4.3
   dAMP + ATP + H+ <-> ADP + dADP  (cytosol)
   Genes: spd:SPD_0214

2. 2'-Deoxyadenosine 5'-diphosphate:oxidized-thioredoxin, EC 1.17.4.1
   ADP + trdrd <-> H2O + dADP + trdox  (cytosol)
   Genes: abi:Aboo_1160 or snt:SPT_1043 or cmu:TC_0214 or jpo:G7058_09485 or spn:SP_1179

3. Dadp Phosphotransferase, EC 2.7.4.6
   ATP + dADP <-> ADP + dATP  (cytosol)
   Genes: spn:SP_1959

4. dATP:pyruvate 2-O-phosphotransferase, EC 2.7.1.40
   Phosphoenolpyruvate + H+ + dADP <-> Pyruvate + dATP  (cytosol)
   Genes: snt:SPT_1302

5. GTP:pyruvate 2-O-phosphotransferase, EC 2.7.1.40
   GDP + Phosphoenolpyruvate + H+ <-> Pyruvate + GTP  (cytosol)
   Genes: snt:SPT_1302

6. dATP:pyruvate O2-phosphotransferase, EC 2.7.1.40
   Phosphoenolpyruvate + H+ + dGDP <-> Pyruvate + dGTP  (cytosol)
   Genes: snt:SPT_1302

7. Dgdp Phosphotransferase, EC 2.7.4.6
   ATP + dGDP <-> ADP + dGTP  (cytosol)
   Genes: spn:SP_1959

8. 2'-Deoxyguanosine 5'-triphosphate diphosphohydrolase, EC 3.6.1.-, 3.6.1.19
   H2O + dGTP -> PPi + 2 H+ + dGMP  (cytosol)
   Genes: sjj:SPJ_1785 or ntr:B0W44_04475 or htq:FRZ44_51300

9. Dgmp Phosphotransferase, EC 2.7.4.12, 2.7.4.8
   dGMP + ATP + H+ <-> ADP + dGDP  (cytosol)
   Genes: spd:SPD_1548

10. 2'-Deoxyguanosine 5'-diphosphate:oxidized-thioredoxin, EC 1.17.4.1
   GDP + trdrd <-> H2O + dGDP + trdox  (cytosol)
   Genes: abi:Aboo_1160 or snt:SPT_1043 or cmu:TC_0214 or jpo:G7058_09485 or spn:SP_1179

11. Adenylokinase, EC 2.7.4.3
   ATP + AMP + H+ <-> 2 ADP  (cytosol)
   Genes: spd:SPD_0214

12. Xmp:Pyrophosphate Phosphoribosyltransferase, EC 2.4.2.22, 2.4.2.8
   PRPP + XAN -> XMP + PPi + H+  (cytosol)
   Genes: pchi:PC41400_10305 or snt:SPT_0046 or snt:SPT_1764

13. IMP dehydrogenase, EC 1.1.1.205
   IMP + H2O + NAD <-> NADH + H+ + XMP  (cytosol)
   Genes: spn:SP_2228 or stab:STABA_v1c09680

14. Gmp Synthetase, EC 6.3.4.1, 6.3.5.2
   ATP + NH3 + XMP -> PPi + AMP + 3 H+ + GMP  (cytosol)
   Genes: spn:SP_1445

15. Guanylate Kinase, EC 2.7.4.8
   ATP + H+ + GMP <-> ADP + GDP  (cytosol)
   Genes: spd:SPD_1548

16. Inosine-5'-Phosphate:Nadp+ Oxidoreductase (Aminating), EC 1.6.6.8, 1.7.1.7
   NADPH + 2 H+ + GMP -> NADP + NH3 + IMP  (cytosol)
   Genes: snt:SPT_0979

17. ADENYLOSUCCINATE-SYNTHASE-RXN, EC 6.3.4.4
   L-Aspartate + GTP + IMP -> Phosphate + GDP + 2 H+ + Adenylosuccinate  (cytosol)
   Genes: sjj:SPJ_0028

18. 6-N-(1,2-dicarboxyethyl)AMP AMP-lyase, EC 4.3.2.2
   Adenylosuccinate <-> AMP + Fumarate  (cytosol)
   Genes: spn:SP_0056

19. 6-N-(1,2-Dicarboxyethyl)Amp Amp-Lyase, EC 4.3.2.2
   SAICAR <-> Fumarate + AICAR  (cytosol)
   Genes: spn:SP_0056

20. 10-Formyltetrahydrofolate:5'-phosphoribosyl-5-amino-4-, EC 2.1.2.3
   10-Formyltetrahydrofolate + AICAR <-> FAICAR + Tetrahydrofolate  (cytosol)
   Genes: spn:SP_0050

21. Phosphoribosylglycinamide Formyltransferase, EC 2.1.2.2
   10-Formyltetrahydrofolate + GAR <-> H+ + Tetrahydrofolate + N-Formyl-GAR  (cytosol)
   Genes: spn:SP_0048

22. Phosphoribosylformylglycinamidine Synthase, EC 6.3.5.3
   H2O + ATP + L-Glutamine + N-Formyl-GAR -> 5'-Phosphoribosylformylglycinamidine + ADP + Phosphate + L-Glutamate + H+  (cytosol)
   Genes: spnn:T308_00160

23. Phosphoribosylformylglycinamidine Cyclo-Ligase, EC 6.3.3.1
   ATP + 5'-Phosphoribosylformylglycinamidine <-> ADP + Phosphate + H+ + AIR  (cytosol)
   Genes: bpro:PMF13cell1_05378 or snt:SPT_0086

24. 5-Amino-1-(5-Phospho-D-Ribosyl)Imidazole:Carbon-Dioxide Ligase (Adp-Forming), EC 6.3.4.18
   H2CO3 + AIR + ATP -> 5-phosphoribosyl-5-carboxyaminoimidazole + ADP + Phosphate + 2 H+  (cytosol)
   Genes: bcoh:BC6307_00115 or snt:SPT_0092

25. IMP 1,2-hydrolase (decyclizing), EC 2.1.2.3, 3.5.4.10
   FAICAR -> H2O + IMP  (cytosol)
   Genes: spn:SP_0050

26. GMP synthase, EC 6.3.5.2
   H2O + ATP + L-Glutamine + XMP -> PPi + AMP + L-Glutamate + 3 H+ + GMP  (cytosol)
   Genes: spn:SP_1445

27. Diphosphate 5-Phospho-Alpha-D-Ribosyltransferase, EC 2.4.2.22, 2.4.2.7, 2.4.2.8
   Guanine + PRPP -> GMP + PPi + H+  (cytosol)
   Genes: pchi:PC41400_10305 or spn:SP_1577 or syf:Synpcc7942_2454 or snt:SPT_0046 or snt:SPT_1764

28. P1,P4-Bis(5'-nucleosyl)-tetraphosphate nucleotidohydrolase, EC 3.6.1.17
   XppppX + H2O -> XTP + H+ + XMP  (cytosol)
   Genes: ttn:TTX_1445

29. XTP pyrophosphohydrolase, EC 3.6.1.-, 3.6.1.19, 3.6.1.66
   XTP + H2O -> PPi + 2 H+ + XMP  (cytosol)
   Genes: sjj:SPJ_1785 or ntr:B0W44_04475 or htq:FRZ44_51300

30. Bis(5'-Nucleosyl)-Tetraphosphatase (Asymmetrical), EC 3.6.1.17
   GppppG + H2O -> GTP + H+ + GMP  (cytosol)
   Genes: ttn:TTX_1445

31. 1-(5'-Phosphoribosyl)-5-Amino-4-Imidazolecarboxamide:Pyrophosphate Phosphoribosyltransferase, EC 2.4.2.7
   5-Amino-4-imidazolecarboxyamide + PRPP -> AICAR + PPi + H+  (cytosol)
   Genes: spn:SP_1577 or syf:Synpcc7942_2454

32. Adenylate Cyclase, Nucleus, EC 4.6.1.1
   ATP -> cAMP + PPi + H+  (cytosol)
   Genes: lbo:LBWT_16550 or ter:Tery_3412 or arp:NIES39_E02730 or bof:FQV39_14950 or aba:Acid345_2395 or oac:Oscil6304_2141 or lfs:HFV01_24045

33. Guanylate Cyclase, Nucleus, EC 4.6.1.1, 4.6.1.2
   GTP -> cGMP + PPi + H+  (cytosol)
   Genes: lbo:LBWT_16550 or ter:Tery_3412 or arp:NIES39_E02730 or bof:FQV39_14950 or aba:Acid345_2395 or oac:Oscil6304_2141 or lfs:HFV01_24045

34. Sulfate Adenylyltransferase, EC 2.7.7.4
   PPi + APS -> ATP + Sulfate  (cytosol)
   Genes: bob:GN304_01215 or cfm:BJL90_12025 or gur:Gura_3828 or fer:FNB15_04195 or rpd:RPD_1153 or rpe:RPE_1761 or bvl:BF3285c1_0489

35. Adenylylsulfate Kinase, EC 2.7.1.25
   ATP + APS <-> ADP + 3-phosphoadenylylsulfate + H+  (cytosol)
   Genes: bob:GN304_01215 or cfm:BJL90_12025 or gur:Gura_3828 or fer:FNB15_04195 or rpd:RPD_1153 or rpe:RPE_1761 or bvl:BF3285c1_0489

36. ATP:IDP phosphotransferase, EC 2.7.4.6
   ATP + IDP <-> ADP + ITP  (cytosol)
   Genes: spn:SP_1959

37. Inosine 5'-triphosphate pyrophosphohydrolase, EC 3.6.1.-, 3.6.1.19, 3.6.1.8
   H2O + ITP -> PPi + 2 H+ + IMP  (cytosol)
   Genes: sjj:SPJ_1785 or ntr:B0W44_04475 or htq:FRZ44_51300

38. ATP:ADP phosphatransferase
   ->
   Genes: spn:SP_1959 Closed in the default model.

39. Gdp Phosphotransferase, EC 2.7.4.6
   ATP + GDP <-> ADP + GTP  (cytosol)
   Genes: spn:SP_1959

40. Atp:Didp Phosphotransferase, EC 2.7.4.6
   dIDP + ATP <-> dITP + ADP  (cytosol)
   Genes: spn:SP_1959

41. 2'-Deoxyinosine-5'-triphosphate pyrophosphohydrolase, EC 3.6.1.-, 3.6.1.19
   H2O + dITP -> dIMP + PPi + 2 H+  (cytosol)
   Genes: sjj:SPJ_1785 or ntr:B0W44_04475 or htq:FRZ44_51300

42. 3.6.4.9-RXN, EC 3.6.1.15, 3.6.1.3, 3.6.1.5
   H2O + ATP -> ADP + Phosphate + H+  (cytosol)
   Genes: pmuc:ING2E5A_0623 or saf:SULAZ_1426 or snt:SPT_0745 or tbi:Tbis_2120 or dvl:Dvul_0060

43. GTP diphosphohydrolase (diphosphate-forming), EC 3.6.1.19, 3.6.1.8
   H2O + GTP -> PPi + 2 H+ + GMP  (cytosol)
   Genes: sjj:SPJ_1785 or ntr:B0W44_04475 or htq:FRZ44_51300

44. Phosphoribosylaminoimidazole-Succinocarboxamide Synthetase, EC 6.3.2.6
   5'-Phosphoribosyl-4-carboxy-5-aminoimidazole + ATP + L-Aspartate -> ADP + Phosphate + 2 H+ + SAICAR  (cytosol)
   Genes: spnn:T308_00155

45. Gtp Diphosphokinase, EC 2.7.6.5
   ATP + GTP <-> Guanosine 5'-triphosphate,3'-diphosphate + AMP + 2 H+  (cytosol)
   Genes: sjj:SPJ_1539 or spn:SP_1097

46. Guanosine-5'-Triphosphate,3'-Diphosphate Pyrophosphatase, EC 3.6.1.11, 3.6.1.40
   H2O + Guanosine 5'-triphosphate,3'-diphosphate -> Phosphate + H+ + Guanosine 3',5'-bis(diphosphate)  (cytosol)
   Genes: tav:G4V39_10830

47. Guanosine-3',5'-bis(diphosphate) 3'-pyrophosphohydrolase, EC 3.1.7.2
   Guanosine 3',5'-bis(diphosphate) + H2O -> PPi + GDP  (cytosol)
   Genes: sjj:SPJ_1539

48. Hypoxanthine Phosphoribosyltransferase, EC 2.4.2.8
   HYXN + PRPP -> PPi + H+ + IMP  (cytosol)
   Genes: snt:SPT_0046

49. APS:ATP adenylyltransferase, EC 2.7.7.53
   ATP + APS -> Sulfate + H+ + AppppA  (cytosol)
   Genes: mmal:CKJ54_13250 or ave:Arcve_1131

50. P1,P4-Bis(5'-Adenosyl)-Tetraphosphate Adenylohydrolase, EC 3.6.1.17, 3.6.1.61
   AppppA + H2O <-> ATP + AMP + H+  (cytosol)
   Genes: ttn:TTX_1445

51. Bis(5'-Nucleosyl)-Tetraphosphatase (Symmetrical), EC 3.6.1.41
   H2O + AppppA <-> 2 ADP  (cytosol)
   Genes: pne:Pnec_0262

52. ADP:ATP adenylyltransferase, EC 2.7.7.53
   ATP + ADP -> Phosphate + H+ + AppppA  (cytosol)
   Genes: mmal:CKJ54_13250 or ave:Arcve_1131

53. Deoxyguanosine:orthophosphate ribosyltransferase, EC 2.4.2.1, 2.4.2.4
   Guanine + deoxyribose-1-phosphate -> Deoxyguanosine + Phosphate  (cytosol)
   Genes: spd:SPD_0730 or snt:SPT_1371

54. Purine Nucleoside Phosphorylase, EC 2.4.2.1
   Adenosine + Phosphate <-> Adenine + Ribose 1-phosphate  (cytosol)
   Genes: spd:SPD_0730 or snt:SPT_1371

55. ADENPRIBOSYLTRAN-RXN, EC 2.4.2.7, 2.4.2.8
   PRPP + Adenine -> PPi + AMP + H+  (cytosol)
   Genes: spn:SP_1577 or syf:Synpcc7942_2454 or snt:SPT_0046

56. Deoxyadenosine:orthophosphate ribosyltransferase, EC 2.4.2.1
   Adenine + deoxyribose-1-phosphate -> Deoxyadenosine + Phosphate  (cytosol)
   Genes: spd:SPD_0730 or snt:SPT_1371

57. Inosine:Phosphate Alpha-D-Ribosyltransferase, EC 2.4.2.1, 2.4.2.15
   HYXN + Ribose 1-phosphate -> Inosine + Phosphate  (cytosol)
   Genes: spd:SPD_0730 or snt:SPT_1371

58. Xanthosine:Orthophosphate Ribosyltransferase, EC 2.4.2.-, 2.4.2.1
   XAN + Ribose 1-phosphate -> Xanthosine + Phosphate  (cytosol)
   Genes: spd:SPD_0730 or snt:SPT_1371

59. Purine Nucleoside Phosphorylase, EC 2.4.2.1, 2.4.2.15
   Guanine + Ribose 1-phosphate -> Guanosine + Phosphate  (cytosol)
   Genes: spd:SPD_0730 or snt:SPT_1371

60. Deoxyinosine:orthophosphate ribosyltransferase, EC 2.4.2.1, 2.4.2.4
   HYXN + deoxyribose-1-phosphate -> Deoxyinosine + Phosphate  (cytosol)
   Genes: spd:SPD_0730 or snt:SPT_1371

61. Glutamine Ribosylpyrophosphate 5-Phosphate Amidotransferase, EC 2.4.2.14
   H2O + L-Glutamine + PRPP -> 5-Phosphoribosylamine + PPi + L-Glutamate + H+  (cytosol)
   Genes: spnn:T308_00165 or vao:FA707_06060

62. Phosphoribosylglycinamide Synthetase, EC 6.3.4.13
   ATP + Glycine + 5-Phosphoribosylamine -> ADP + Phosphate + H+ + GAR  (cytosol)
   Genes: snt:SPT_0090

63. ATP:carbamate phosphotransferase, EC 2.7.2.2
   ADP + 2 H+ + Carbamoylphosphate -> ATP + CO2 + NH3  (cytosol)
   Genes: spn:SP_2151

64. Adp-Ribose Pyrophosphatase, EC 3.6.1.-, 3.6.1.13, 3.6.1.21
   ADPribose + H2O -> AMP + 2 H+ + ribose-5-phosphate  (cytosol)
   Genes: spn:SP_0989

65. 5-carboxyamino-1-(5-phospho-D-ribosyl)imidazole carboxymutase, EC 5.4.99.18
   5'-Phosphoribosyl-4-carboxy-5-aminoimidazole -> H+ + 5-phosphoribosyl-5-carboxyaminoimidazole  (cytosol)
   Genes: spn:SP_0053

Genes: spn:SP_0056, spd:SPD_0214, pchi:PC41400_10305, snt:SPT_0046, snt:SPT_1764, spn:SP_1577, syf:Synpcc7942_2454, ttn:TTX_1445, bcoh:BC6307_00115, snt:SPT_0092, lbo:LBWT_16550, ter:Tery_3412, arp:NIES39_E02730, bof:FQV39_14950, aba:Acid345_2395, oac:Oscil6304_2141, lfs:HFV01_24045, spn:SP_2228, stab:STABA_v1c09680, spd:SPD_1548, abi:Aboo_1160, snt:SPT_1043, cmu:TC_0214, jpo:G7058_09485, spn:SP_1179, bob:GN304_01215, cfm:BJL90_12025, gur:Gura_3828, fer:FNB15_04195, rpd:RPD_1153, rpe:RPE_1761, bvl:BF3285c1_0489, spn:SP_0050, spn:SP_1959, pmuc:ING2E5A_0623, saf:SULAZ_1426, snt:SPT_0745, tbi:Tbis_2120, dvl:Dvul_0060, sjj:SPJ_1785, ntr:B0W44_04475, htq:FRZ44_51300, sjj:SPJ_0028, pne:Pnec_0262, spnn:T308_00155, sjj:SPJ_1539, spn:SP_1097, spn:SP_1445, spn:SP_0048, snt:SPT_0979, tav:G4V39_10830, mmal:CKJ54_13250, ave:Arcve_1131, snt:SPT_1302, spd:SPD_0730, snt:SPT_1371, spnn:T308_00165, vao:FA707_06060, spnn:T308_00160, spn:SP_2151, spn:SP_0989, spn:SP_0053, bpro:PMF13cell1_05378, snt:SPT_0086, snt:SPT_0090

Subsystem: Purine metabolism